Model Exported from COBRA Toolbox (emilpaulitz/PCM): Ascorbate and aldarate metabolism
Organism: an organism or community that the file does not name
5 reactions and 18 genes.

reaction | equation | compartment | EC | gene rule | PMID
GDP-beta-L-galactose:hexose 1-phosphate guanylyltransferase | D-Mannose 1-phosphate + GDP-L-galactose → beta-L-Galactose 1-phosphate + GDP-mannose | chloroplast | 2.7.7.69 | Potri.001G355600 or Potri.011G087200 or Potri.017G126100 | -
beta-L-galactose-1-phosphate phosphohydrolase | H2O, water + beta-L-Galactose 1-phosphate → Orthophosphate + 2 H+, proton + L-Galactose | chloroplast | 3.1.3.93 | EZV62_011596 | -
ATP:D-glucuronate 1-phosphotransferase | Adenosine 5-triphosphate + H+, proton + D-Glucuronate → Adenosine 5-diphosphate + D-Glucuronate 1-phosphate | chloroplast | 2.7.1.43 | Potri.001G343400 | -
UDP-glucose:NAD+ 6-oxidoreductase | H2O, water + 2 Nicotinamide adenine dinucleotide + UDP-Glucose → 2 Nicotinamide adenine dinucleotide - reduced + UDP-glucuronate | chloroplast | 1.1.1.22 | Potri.008G094300 or Potri.010G159800 or Potri.017G092000 or Potri.004G118600 | -
UDP-glucuronate 4-epimerase | UDP-glucuronate ⇌ UDP-D-galacturonate | chloroplast | 5.1.3.6 | Potri.006G178500 or Potri.002G116800 or Potri.002G146500 or Potri.001G320000 or Potri.014G068400 or Potri.003G114600 or Potri.018G100400 or Potri.012G128200 or Potri.017G059100 | -

Genes: EZV62_011596, Potri.006G178500, Potri.002G116800, Potri.002G146500, Potri.001G320000, Potri.014G068400, Potri.003G114600, Potri.018G100400, Potri.012G128200, Potri.017G059100, Potri.001G355600, Potri.011G087200, Potri.017G126100, Potri.001G343400, Potri.008G094300, Potri.010G159800, Potri.017G092000, Potri.004G118600